Alanine, aspartate and glutamate metabolism in Pseudomonas fluorescens
Subsystem of Pseudomonas_fluorescens_Pf-5_SEED_model (yw595/SEED), a genome-scale metabolic model of Pseudomonas fluorescens. It holds 17 reactions and 32 genes.
The model file names no subsystems; reactions are grouped by the subsystem or pathway that their identifiers have in BiGG, VMH, KEGG or MetaCyc, so a group may be only a fragment of its pathway.

1. L-1-Pyrroline-5-carboxylate:NAD+ oxidoreductase (rxn00503), EC 1.5.1.12
   2 H2O + NAD + 1-Pyrroline-5-carboxylate <=> NADH + L-Glutamate + H+  (cytosol)
   Genes: peg.509

2. L-Glutamate:ammonia ligase (ADP-forming) (rxn00187), EC 6.3.1.2
   ATP + NH3 + L-Glutamate => ADP + Phosphate + L-Glutamine + H+  (cytosol)
   Genes: peg.394

3. L-Glutamine amidohydrolase (rxn00189), EC 3.5.1.38
   H2O + L-Glutamine => NH3 + L-Glutamate  (cytosol)
   Genes: peg.3222

4. 4-Aminobutanoate:2-oxoglutarate aminotransferase (rxn01204), EC 2.6.1.19
   2-Oxoglutarate + GABA <=> L-Glutamate + 4-Oxobutanoate  (cytosol)
   Genes: peg.188

5. L-Glutamate:NAD+ oxidoreductase (deaminating) (rxn00182), EC 1.4.1.2
   H2O + NAD + L-Glutamate <=> NADH + NH3 + 2-Oxoglutarate + H+  (cytosol)
   Genes: peg.2797

6. L-Aspartate:2-oxoglutarate aminotransferase (rxn00260), EC 2.6.1.1
   2-Oxoglutarate + L-Aspartate <=> L-Glutamate + Oxaloacetate  (cytosol)
   Genes: (peg.4212) or (peg.3423) or (peg.2449) or (peg.1858) or (peg.1647) or (peg.1901) or (peg.6277) or (peg.2628) or (peg.2224) or (peg.774) or (peg.6170) or (peg.5031) or (peg.2921) or (peg.2167)

7. L-Glutamine:D-fructose-6-phosphate aminotransferase (hexose (rxn00555), EC 2.6.1.16
   L-Glutamine + D-fructose-6-phosphate <=> L-Glutamate + D-Glucosamine phosphate  (cytosol)
   Genes: peg.6342

8. L-Glutamate:NADP+ oxidoreductase (transaminating) (rxn00085), EC 1.4.1.13
   NADP + 2 L-Glutamate <=> NADPH + 2-Oxoglutarate + L-Glutamine + H+  (cytosol)
   Genes: peg.464 and peg.465

9. L-Glutamate:NADP+ oxidoreductase (deaminating) (rxn00184), EC 1.4.1.4
   H2O + NADP + L-Glutamate <=> NADPH + NH3 + 2-Oxoglutarate + H+  (cytosol)
   Genes: peg.5454

10. L-aspartate:L-glutamine amido-ligase (AMP-forming) (rxn00416), EC 6.3.5.4
   H2O + ATP + L-Aspartate + L-Glutamine => PPi + AMP + L-Glutamate + L-Asparagine  (cytosol)
   Genes: peg.4438

11. L-Asparagine amidohydrolase (rxn00342), EC 3.5.1.38
   H2O + L-Asparagine => NH3 + L-Aspartate  (cytosol)
   Genes: (peg.2126) or (peg.6268)

12. L-Aspartic acid:oxygen oxidoreductase (deaminating) (rxn00262), EC 1.4.3.2
   H2O + O2 + L-Aspartate => NH3 + H2O2 + Oxaloacetate  (cytosol)
   Genes: peg.1480

13. L-Aspartate ammonia-lyase (rxn00347), EC 4.3.1.1
   L-Aspartate <=> NH3 + Fumarate  (cytosol)
   Genes: peg.6256

14. N-(L-Argininosuccinate) arginie-lyase (rxn00802), EC 4.3.2.1
   L-Argininosuccinate <=> L-Arginine + Fumarate  (cytosol)
   Genes: peg.6127

15. L-Citrulline:L-aspartate ligase (AMP-forming) (rxn01434), EC 6.3.4.5
   ATP + L-Aspartate + Citrulline <=> PPi + AMP + L-Argininosuccinate  (cytosol)
   Genes: peg.4967

16. Succinate-semialdehyde:NADP+ oxidoreductase (rxn00509), EC 1.2.1.16, 1.2.1.79
   H2O + NADP + 4-Oxobutanoate <=> NADPH + Succinate + 2 H+  (cytosol)
   Genes: (peg.187) or (peg.3925)

17. Succinate-semialdehyde:NAD+ oxidoreductase (rxn00508), EC 1.2.1.24
   H2O + NAD + 4-Oxobutanoate <=> NADH + Succinate + 2 H+  (cytosol)
   Genes: peg.3925